Lysine metabolism in Escherichia coli DEC3E
Subsystem of AGORA2 Escherichia coli DEC3E, a genome-scale metabolic model of Escherichia coli DEC3E, version 2.01. It holds 21 reactions and 23 genes.

reaction | equation | compartment | EC | gene rule | PMID
Lysine biosynthesis AAA pathway 2/AcetylCoA to Lysine | N2-Acetyl-L-aminoadipyl-delta-phosphate + NADPH → N2-Acetyl-L-aminoadipate semialdehyde + NADP+ + phosphate | cytosol | - | BC54_RS05105 or WP_000799956.1 | -
N2-(D-1-carboxylethyl)-L-lysine:NADP+ oxidoreductase (L-lysine-forming) | H2O + Lysopine + NADP+ ⇌ H+ + L-lysine + NADPH + Pyruvate | cytosol | - | BC54_RS22560 or WP_001301911.1 | -
Lysine 2,3-aminomutase (EC 5.4.3.2) | L-lysine ⇌ (3S)-3,6-Diaminohexanoate | cytosol | 5.4.3.2 | BC54_RS01410 | -
lysine decarboxylase | H+ + L-lysine → 1,5-Diaminopentane + CO2 | cytosol | 4.1.1.18 | (WP_000978640.1 or WP_001295380.1) or BC54_RS01475 or BC54_RS23695 | -
Cadaverine aminotranferase | 1,5-Diaminopentane + 2-Oxoglutarate → L-glutamate + H2O + H+ + Piperideine | cytosol | - | - | -
5-aminopentanoate:2-oxoglutarate aminotransferase | 5-Aminopentanoate + 2-Oxoglutarate ⇌ L-glutamate + 5-Oxopentanoate | cytosol | 2.6.1.48 | - | -
succinyldiaminopimelate transaminase | 2-Oxoglutarate + N-Succinyl-LL-2,6-diaminoheptanedioate ⇌ L-glutamate + N-Succinyl-2-L-amino-6-oxoheptanedioate | cytosol | 2.6.1.17 | 868147.3.4469_8.peg | -
glutarate-semialdehyde:NAD+ oxidoreductase | H2O + NAD+ + 5-Oxopentanoate ⇌ Glutarate + 2 H+ + NADH | cytosol | 1.2.1.20 | - | -
glutaryl-CoA synthetase | ATP + CoA + Glutarate → ADP + glutaryl-CoA(5-) + phosphate | cytosol | 6.2.1.6 | - | -
Piperideine dehydrogenase | 2 H2O + NAD+ + Piperideine → 5-Aminopentanoate + H+ + NADH | cytosol | 1.5.1 | - | -
Lysine racemase | L-lysine ⇌ D-lysine | cytosol | - | BC54_RS02610 or BC54_RS10215 | -
D-2,6-Diaminohexanoic acid 5,6-aminomutase | D-lysine ⇌ 2,5-Diaminohexanoate | cytosol | - | WP_000045277.1 | -
4-hydroxy-tetrahydrodipicolinate synthase | L-Aspartate 4-semialdehyde + Pyruvate ⇌ 4-hydroxy-tetrahydrodipicolinate + H2O + H+ | cytosol | - | 868147.3.3540.peg | -
4-hydroxy-tetrahydrodipicolinate reductase | 4-hydroxy-tetrahydrodipicolinate + H+ + NADH ⇌ H2O + NAD+ + 2,3,4,5-Tetrahydrodipicolinate | cytosol | - | 868147.3.147.peg | -
tetrahydrodipicolinate succinylase | H2O + Succinyl-CoA + 2,3,4,5-Tetrahydrodipicolinate → CoA + N-Succinyl-2-L-amino-6-oxoheptanedioate | cytosol | 2.3.1.117 | 868147.3.287.peg | -
N-acetyl-L,L-diaminopimelate deacetylase | H2O + N6-Acetyl-LL-2,6-diaminoheptanedioate ⇌ LL-2,6-Diaminoheptanedioate + Acetate | cytosol | 3.5.1.47 | 868147.3.5060_17.peg | -
diaminopimelate epimerase | LL-2,6-Diaminoheptanedioate ⇌ meso-2,6-Diaminoheptanedioate | cytosol | 5.1.1.7 | BC54_RS02785 or WP_001160654.1 | -
diaminopimelate decarboxylase | meso-2,6-Diaminoheptanedioate + H+ → CO2 + L-lysine | cytosol | 4.1.1.20 | 868147.3.3226_21.peg or 868147.3.5075_22.peg | -
HMR 6975 | S-Adenosyl-L-methionine + Peptidyl-L-lysine → Protein N6-Methyl-L-Lysine + S-Adenosyl-L-homocysteine | cytosol | 2.1.1.43 | BC54_RS10765 | -
S-Adenosyl-L-Methionine:Cytochrome-C-L-Lysine N6-Methyltransferase | Protein N6-Methyl-L-Lysine + S-Adenosyl-L-methionine → Protein N6,N6-dimethyl-L-lysine + S-Adenosyl-L-homocysteine | cytosol | 2.1.1.43 | BC54_RS10765 | -
succinyl-diaminopimelate desuccinylase | H2O + N-Succinyl-LL-2,6-diaminoheptanedioate → LL-2,6-Diaminoheptanedioate + Succinate | cytosol | 3.5.1.18 | 868147.3.3533.peg | -

Genes: 868147.3.147.peg, 868147.3.3540.peg, BC54_RS05105, WP_000799956.1, BC54_RS22560, WP_001301911.1, WP_000045277.1, 868147.3.5060_17.peg, 868147.3.3226_21.peg, 868147.3.5075_22.peg, BC54_RS02785, WP_001160654.1, BC54_RS10765, BC54_RS01410, WP_000978640.1, WP_001295380.1, BC54_RS01475, BC54_RS23695, BC54_RS02610, BC54_RS10215, 868147.3.3533.peg, 868147.3.4469_8.peg, 868147.3.287.peg